One subsystem of 39490.0 (lanl/friendlyNets), a genome-scale metabolic model of Eubacterium ramulus: 10 reactions and 10 genes.
The model file names no subsystems; reactions are grouped by the subsystem or pathway that their identifiers have in BiGG, VMH, KEGG or MetaCyc, so a group may be only a fragment of its pathway.

1. 5-Amino-2-oxopentanoate:2-oxoglutarate aminotransferase, EC 2.6.1.9
   L-histidinol-phosphate + 2-Oxoglutarate ⇌ imidazole acetol-phosphate + L-Glutamate  (cytosol)
   Genes: WP_270367325.1

2. 1-(5-phospho-D-ribosyl)-ATP:diphosphate phospho-alpha-D-ribosyl-transferase, EC 2.4.2.17
   ATP + PRPP → Phosphoribosyl-ATP + PPi + H+  (cytosol)
   Genes: WP_109214601.1 or WP_109214600.1

3. Phosphoribosyl-ATP pyrophosphohydrolase, EC 3.6.1.31
   H2O + Phosphoribosyl-ATP → PPi + 2 H+ + Phosphoribosyl-AMP  (cytosol)
   Genes: WP_118702247.1

4. 1-(5-phospho-D-ribosyl)-AMP 1,6-hydrolase, EC 3.5.4.19
   Phosphoribosyl-AMP + H2O ⇌ phosphoribosylformiminoaicar-phosphate  (cytosol)
   Genes: WP_118702247.1

5. N-(5'-Phospho-D-ribosylformimino)-5-amino-1- (5''-phospho-D-ribosyl)-4-imidazolecarboxamide ketol-isomerase, EC 5.3.1.16
   H+ + phosphoribosylformiminoaicar-phosphate ⇌ phosphoribulosylformimino-AICAR-phosphate  (cytosol)
   Genes: WP_270362542.1

6. Imidazole-glycerol-3-phosphate synthase, EC 2.4.2.-, 4.1.3.-, 4.3.2.10
   L-Glutamine + phosphoribulosylformimino-AICAR-phosphate → D-erythro-imidazol-glycerol-phosphate + L-Glutamate + 2 H+ + AICAR  (cytosol)
   Genes: WP_109216857.1 or WP_118703471.1

7. D-erythro-1-(Imidazol-4-yl)glycerol 3-phosphate hydro-lyase, EC 4.2.1.19
   D-erythro-imidazol-glycerol-phosphate → H2O + imidazole acetol-phosphate  (cytosol)
   Genes: WP_109214603.1

8. L-Histidinol-phosphate phosphohydrolase, EC 3.1.3.15
   H2O + L-histidinol-phosphate → L-Histidinol + Phosphate  (cytosol)
   Genes: WP_177957524.1

9. L-Histidinol:NAD+ oxidoreductase, EC 1.1.1.23
   NAD + L-Histidinol ⇌ L-Histidinal + NADH + H+  (cytosol)
   Genes: WP_109214602.1

10. L-Histidinal:NAD+ oxidoreductase, EC 1.1.1.23
   H2O + NAD + L-Histidinal → L-Histidine + NADH + 2 H+  (cytosol)
   Genes: WP_109214602.1

Subsystem: Histidine metabolism